Aminosugar metabolism in Staphylococcus aureus M0060
Subsystem of AGORA2 Staphylococcus aureus M0060, a genome-scale metabolic model of Staphylococcus aureus M0060, version 2.01. It holds 13 reactions and 16 genes.

1. N-Acetylneuraminate lyase, EC 4.1.3.3
   N-acetylneuraminate => N-acetyl-D-mannosamine + Pyruvate  (cytosol)
   Genes: UEY_RS08435

2. N-Acetyl-D-Mannosamine Kinase, EC 2.7.1.60
   N-acetyl-D-mannosamine + ATP => N-acetyl-D-mannosamine 6-phosphate(2-) + ADP + H+  (cytosol)
   Genes: UEY_RS08440

3. N-acetylmannosamine 6-phosphate epimerase, EC 5.1.3.9
   N-acetyl-D-mannosamine 6-phosphate(2-) <=> N-acetyl-D-glucosamine 6-phosphate(2-)  (cytosol)
   Genes: UEY_RS08450

4. N-Acetylglucosamine-6-Phosphate Deacetylase, EC 3.5.1.25
   N-acetyl-D-glucosamine 6-phosphate(2-) + H2O => Acetate + D-Glucosamine 6-phosphate  (cytosol)
   Genes: UEY_RS10305

5. Glucosamine-6-Phosphate Deaminase, EC 3.5.99.6
   D-Glucosamine 6-phosphate + H2O => D-Fructose 6-phosphate + Ammonium  (cytosol)
   Genes: UEY_RS09655

6. Glutamine-Fructose-6-Phosphate Transaminase, EC 2.6.1.16
   D-Fructose 6-phosphate + L-glutamine => D-Glucosamine 6-phosphate + L-glutamate  (cytosol)
   Genes: 1157008.3.14.peg

7. UDP-N-acetyl-D-glucosamine 2-epimerase (Hydrolysis), EC 3.2.1.183, 5.1.3.14, 5.1.3.7
   H2O + UDP-N-acetyl-alpha-D-glucosamine(2-) <=> N-acetyl-D-mannosamine + H+ + UDP  (cytosol)
   Genes: UEY_RS07705 or UEY_RS07660 or UEY_RS12930

8. UDP-N-Acetylglucosamine Diphosphorylase, EC 2.7.7.23
   N-Acetyl-D-glucosamine 1-phosphate + H+ + UTP => Diphosphate + UDP-N-acetyl-alpha-D-glucosamine(2-)  (cytosol)
   Genes: 1157008.3.1025_5_4.peg

9. UDP-N-acetylglucosamine 2-epimerase, EC 5.1.3.14
   UDP-N-acetyl-alpha-D-glucosamine(2-) <=> UDP-N-acetyl-D-mannosamine  (cytosol)
   Genes: UEY_RS07660 or UEY_RS12930 or UEY_RS07705

10. beta-1,4-N-acetylmannosaminyltransferase, EC 2.4.1.187
   UDP-N-acetyl-D-mannosamine + Undecaprenyl diphospho N-acetyl-glucosamine <=> N-Acetyl-beta-D-mannosaminyl-1,4-N-acetyl-D- glucosaminyldiphosphoundecaprenol + H+ + UDP  (cytosol)
   Genes: UEY_RS09980

11. UDP-N-acetyl-D-mannosamine oxidoreductase, EC 1.1.1.336
   H2O + 2 NAD+ + UDP-N-acetyl-D-mannosamine => 3 H+ + 2 NADH + UDP-N-acetyl-D-mannosaminouronate  (cytosol)
   Genes: UEY_RS07700

12. UDP-N-Acetylglucosamine 4-Epimerase, EC 5.1.3.7
   UDP-N-acetyl-alpha-D-glucosamine(2-) <=> UDP-N-acetyl-D-galactosamine(2-)  (cytosol)
   Genes: UEY_RS07520 or UEY_RS07695

13. UDP-N-acetylglucosamine 1-carboxyvinyltransferase (EC 2.5.1.7)
   Phosphoenolpyruvate + UDP-N-acetyl-alpha-D-glucosamine(2-) <=> phosphate + UDP-N-acetyl-3-O-(1-carboxyvinyl)-D-glucosamine  (cytosol)
   Genes: UEY_RS12995 or UEY_RS12875

Genes: UEY_RS08435, UEY_RS10305, UEY_RS08450, UEY_RS08440, UEY_RS09655, 1157008.3.14.peg, UEY_RS09980, UEY_RS07700, UEY_RS07660, UEY_RS12930, UEY_RS07705, UEY_RS07520, UEY_RS07695, UEY_RS12995, UEY_RS12875, 1157008.3.1025_5_4.peg